Model Exported from COBRA Toolbox (emilpaulitz/PCM): MetaCyc:vitamin E biosynthesis (tocopherols)
Organism: an organism or community that the file does not name
8 reactions and 5 genes.

1. 4-hydroxyphenylpyruvate:oxygen oxidoreductase (hydroxylating,decarboxylating); 1.13.11.27
   O2, oxygen + 3-(4-Hydroxyphenyl)pyruvate => CO2, carbon dioxide + Homogentisate  (chloroplast)
   Genes: AT1G06570

2. phytyl-diphosphate:homogentisate phytyltransferase (decarboxylating), EC 2.5.1.115
   [PR010401] Phytyl_diphosphate + Homogentisate => CO2, carbon dioxide + Diphosphate, Pyrophosphate + 2-Methyl-6-phytylquinol  (chloroplast)
   Genes: At2g18950
   Note: Imported from aragem model, gpr from Uniprot

3. S-adenosyl-L-methionine:2-methyl-6-phytyl-1,4-benzoquinol C3-methyltransferase, EC 2.1.1.295
   S-Adenosylmethionine + 2-Methyl-6-phytylquinol <=> Adenosylhomocysteine + H+, proton + 2,3-Dimethyl-5-phytylquinol  (chloroplast)
   Genes: At3g63410

4. rxn07339
   S-Adenosylmethionine + beta-Tocopherol <=> Adenosylhomocysteine + H+, proton + alpha-Tocopherol  (chloroplast)
   Genes: unknown gene
   Note: Enzyme not yet characterized but beta-tocopherol can be produced and alpha-tocopherol is the most active vitamin E

5. gamma-tocopherol lyase (decyclizing), EC 5.5.1.24
   2,3-Dimethyl-5-phytylquinol <=> gamma-Tocopherol  (chloroplast)
   Genes: At4g32770

6. S-adenosyl-L-methionine:gamma-tocopherol 5-O-methyltransferase, EC 2.1.1.95
   S-Adenosylmethionine + gamma-Tocopherol => Adenosylhomocysteine + H+, proton + alpha-Tocopherol  (chloroplast)
   Genes: At1g64970
   Note: Imported from aragem model, gpr from Uniprot

7. delta-tocopherol lyase (decyclizing), EC 5.5.1.24
   2-Methyl-6-phytylquinol <=> delta-Tocopherol  (chloroplast)
   Genes: At4g32770

8. S-adenosyl-L-methionine:delta-tocopherol 5-O-methyltransferase, EC 2.1.1.95
   S-Adenosylmethionine + delta-Tocopherol => Adenosylhomocysteine + H+, proton + beta-Tocopherol  (chloroplast)
   Genes: At1g64970
   Note: Imported from aragem model, gpr from Uniprot

Genes: At1g64970, At2g18950, At3g63410, At4g32770, AT1G06570